output_pathwaytools_ec042 (PaulineGHG/aucomana): N10-formyl-tetrahydrofolate biosynthesis
Organism: an organism or community that the file does not name
7 reactions and 7 genes.

1. methionine synthase (5-methyltetrahydrofolate-homocysteine methyltransferase)
   L-homocysteine + a 5-methyltetrahydrofolate => L-methionine + a tetrahydrofolate  (cytosol)
   Genes: EC042_4381

2. glycine cleavage system H protein
   glycine + a tetrahydrofolate + NAD+ <=> a 5,10-methylenetetrahydrofolate + ammonium + CO2 + NADH  (cytosol)
   Genes: (EC042_3115) or (EC042_3116)

3. serine hydroxymethyltransferase
   L-serine + a tetrahydrofolate <=> a 5,10-methylenetetrahydrofolate + glycine + H2O  (cytosol)
   Genes: EC042_2755

4. bifunctional protein FolD [includes: methylenetetrahydrofolat dehydrogenase; methenyltetrahydrofolate cyclohydrolase]
   a 5,10-methylenetetrahydrofolate + NADP+ <=> a 5,10-methenyltetrahydrofolate + NADPH  (cytosol)
   Genes: EC042_0572

5. bifunctional protein FolD [includes: methylenetetrahydrofolat dehydrogenase; methenyltetrahydrofolate cyclohydrolase]
   a 5,10-methenyltetrahydrofolate + H2O <=> an N10-formyltetrahydrofolate + H+  (cytosol)
   Genes: EC042_0572

6. thymidylate synthase
   a 5,10-methylenetetrahydrofolate + dUMP => dTMP + a 7,8-dihydrofolate  (cytosol)
   Genes: EC042_3024

7. dihydrofolate reductase
   a 7,8-dihydrofolate + NADPH + H+ => a tetrahydrofolate + NADP+  (cytosol)
   Genes: EC042_0050

Genes: EC042_0050, EC042_3115, EC042_3116, EC042_2755, EC042_4381, EC042_0572, EC042_3024